AGORA2 Acinetobacter sp RUH2624: genome-scale metabolic model of Acinetobacter sp RUH2624 (version 2.01)
AGORA2 reconstructs the metabolism of human-associated microbes: drafts from KBase/ModelSEED refined with the DEMETER pipeline (Heinken et al. 2023, PMID 36658342).

The model has 1485 reactions, 1306 metabolites and 691 genes. Metabolites by compartment: cytosol 1038, extracellular space 134, periplasm 134.

Subsystems (reactions, genes):
- Transport, periplasmatic: 289, 0
- Glycerophospholipid metabolism: 181, 23
- Exchange/demand reaction: 141, 106
- Fatty acid synthesis: 131, 28
- Nucleotide interconversion: 48, 30
- Valine, leucine, and isoleucine metabolism: 34, 40
- Cell wall biosynthesis: 32, 19
- Lipopolysaccharide biosynthesis: 30, 10
- Glycolysis/gluconeogenesis: 27, 29
- Citric acid cycle: 24, 17
- Arginine and proline metabolism: 24, 30
- Ubiquinone and other terpenoid-quinone biosynthesis: 22, 7
- Folate metabolism: 22, 16
- Glycine, serine, alanine, and threonine metabolism: 21, 26
- Methionine and cysteine metabolism: 20, 20
- Pyruvate metabolism: 19, 25
- NAD metabolism: 19, 16
- Reactions with no subsystem: 19, 6
- Peptide metabolism: 18, 6
- Histidine metabolism: 17, 21
- Phenylalanine metabolism: 16, 18
- Pentose phosphate pathway: 15, 11
- Terpenoid backbone biosynthesis: 14, 8
- Glyoxylate and dicarboxylate metabolism: 14, 15
- Purine catabolism: 13, 13
- Vitamin B12 metabolism: 12, 4
- Purine synthesis: 12, 11
- Vitamin B2 metabolism: 12, 11
- Tryptophan metabolism: 11, 17
- Benzoate degradation: 10, 16
- Vitamin B6 metabolism: 10, 7
- Aminosugar metabolism: 10, 11
- CoA synthesis: 10, 8
- Thiamine metabolism: 10, 9
- Alanine and aspartate metabolism: 10, 15
- Lysine metabolism: 10, 6
- Glutamate metabolism: 9, 11
- Pyrimidine synthesis: 9, 18
- Heme synthesis: 9, 8
- Butanoate metabolism: 8, 16
- Propanoate metabolism: 8, 11
- Fatty acid oxidation: 8, 10
- Pyrimidine catabolism: 8, 5
- Glutathione metabolism: 7, 11
- Sulfur metabolism: 7, 9
- Tyrosine metabolism: 6, 12
- Urea cycle: 6, 5
- Pentose and glucuronate interconversions: 5, 4
- Beta-alanine metabolism: 5, 7
- Biotin metabolism: 5, 7
- Drug metabolism: 5, 3
- Unassigned: 5, 6
- Fructose and mannose metabolism: 4, 5
- Naphthalene degradation: 4, 2
- Tetrahydrobiopterin metabolism: 3, 3
- Cholesterol metabolism: 3, 2
- Nucleotide salvage pathway: 3, 2
- Inositol phosphate metabolism: 3, 1
- Nitrogen metabolism: 3, 2
- Others: 3, 4
- ROS detoxification: 3, 5
- Polycyclic aromatic hydrocarbon degradation: 2, 1
- Nucleotide sugar metabolism: 2, 0
- Galactose metabolism: 2, 3
- tRNA Charging: 2, 2
- Starch and sucrose metabolism: 2, 2
- Carbon fixation pathways in prokaryotes: 1, 6
- Aminobenzoate degradation: 1, 1
- Phosphonate and phosphinate metabolism: 1, 1
- Ascorbate and aldarate metabolism: 1, 1
- Miscellaneous: 1, 2
- Biosynthesis of siderophore group nonribosomal peptides: 1, 2
- Transport, extracellular: 1, 1
- Aminophosphonate metabolism: 1, 1
- Oxidative phosphorylation: 1, 1